Pathway: Glyoxylate and dicarboxylate metabolism - Janthinobacterium sp. 17J80-10
KEGG pathway jaj00630
Organism: Janthinobacterium sp. 17J80-10 (Prokaryotes > Bacteria > Betaproteobacteria > Janthinobacterium)
Genes are placed on KEGG's reference pathway by orthology. The organism may not use every step.
Class: Metabolism > Carbohydrate metabolism

## Glyoxylate cycle (module M00012, complete in this genome)
1. Acetyl-CoA + Oxaloacetate <=> Citrate. Citrate + CoA <=> Acetyl-CoA + H2O + Oxaloacetate (R00351, EC 2.3.3.1, 2.3.3.5). Catalysed by citrate synthase: gltA (EKL02_12200); 2-methylcitrate synthase: EKL02_07715.
2. Citrate <=> cis-Aconitate. Citrate <=> cis-Aconitate + H2O (R01325, EC 4.2.1.3). Catalysed by aconitate hydratase: acnA (EKL02_12250); aconitate hydratase 2 / 2-methylisocitrate dehydratase: acnB (EKL02_11095).
3. cis-Aconitate <=> Isocitrate. Isocitrate <=> cis-Aconitate + H2O (R01900, EC 4.2.1.3). Catalysed by aconitate hydratase: acnA; aconitate hydratase 2 / 2-methylisocitrate dehydratase: acnB.
4. Isocitrate => Glyoxylate. Isocitrate <=> Succinate + Glyoxylate (R00479, EC 4.1.3.1). Catalysed by isocitrate/methylisocitrate lyase: aceA (EKL02_12935).
5. Acetyl-CoA + Glyoxylate <=> (S)-Malate. (S)-Malate + CoA <=> Acetyl-CoA + H2O + Glyoxylate (R00472, EC 2.3.3.9). Catalysed by malate synthase: EKL02_05870.
6. (S)-Malate <=> Oxaloacetate. (S)-Malate + NAD+ <=> Oxaloacetate + NADH + H+ (R00342, EC 1.1.1.37). Catalysed by malate dehydrogenase: EKL02_12235.

## Further reactions
* Acetyl-CoA => Acetoacetyl-CoA. 2 Acetyl-CoA <=> CoA + Acetoacetyl-CoA (R00238, EC 2.3.1.9). Catalysed by acetyl-CoA C-acetyltransferase: EKL02_00490, EKL02_07965, EKL02_15315.
* Acetoacetyl-CoA => (R)-3-Hydroxybutanoyl-CoA. (R)-3-Hydroxybutanoyl-CoA + NADP+ <=> Acetoacetyl-CoA + NADPH + H+ (R01977, EC 1.1.1.36). Catalysed by acetoacetyl-CoA reductase: phbB (EKL02_06235), EKL02_15310.
* Crotonoyl-CoA => (2S)-Ethylmalonyl-CoA. (2S)-Ethylmalonyl-CoA + NADP+ <=> Crotonoyl-CoA + CO2 + NADPH + H+ (R09291, EC 1.3.1.85). Catalysed by crotonyl-CoA carboxylase/reductase: ccrA (EKL02_10350).
* 2-Phosphoglycolate => Glycolate. 2-Phosphoglycolate + H2O <=> Glycolate + Orthophosphate (R01334, EC 3.1.3.18). Catalysed by phosphoglycolate phosphatase: EKL02_02265, EKL02_08600, EKL02_17365.
* Hydrogen peroxide => Oxygen. 2 Hydrogen peroxide <=> Oxygen + 2 H2O (R00009, EC 1.11.1.6). Catalysed by catalase: EKL02_02095.
* Glyoxylate + L-Glutamate => 2-Oxoglutarate + Glycine. Glycine + 2-Oxoglutarate <=> Glyoxylate + L-Glutamate (R00372, EC 2.6.1.-). Catalysed by 2-aminoadipate transaminase: EKL02_06725.
* Glyoxylate => Glycine. L-Alanine + Glyoxylate <=> Pyruvate + Glycine (R00369, EC 2.6.1.-). Catalysed by 2-aminoadipate transaminase: EKL02_06725.
* Glycine => L-Serine. 5,10-Methylenetetrahydrofolate + Glycine + H2O <=> Tetrahydrofolate + L-Serine (R00945, EC 2.1.2.1). Catalysed by glycine hydroxymethyltransferase: EKL02_14325.
* Hydroxypyruvate => D-Glycerate. D-Glycerate + NAD+ <=> Hydroxypyruvate + NADH + H+ (R01388, EC 1.1.1.81). Catalysed by glyoxylate/hydroxypyruvate/2-ketogluconate reductase: EKL02_06800.
* Hydroxypyruvate => D-Glycerate. D-Glycerate + NADP+ <=> Hydroxypyruvate + NADPH + H+ (R01392, EC 1.1.1.79, 1.1.1.81). Catalysed by glyoxylate/hydroxypyruvate/2-ketogluconate reductase: EKL02_06800.
* Glycine => Ammonia. Glycine + Tetrahydrofolate + NAD+ <=> 5,10-Methylenetetrahydrofolate + Ammonia + CO2 + NADH + H+ (R01221, EC 1.4.1.27). Catalysed by glycine cleavage system P protein (glycine dehydrogenase): gcvP (EKL02_05860); dihydrolipoyl dehydrogenase: lpdA (EKL02_00695), lpdA (EKL02_06625), EKL02_10190, lpdA (EKL02_12185); glycine cleavage system T protein (aminomethyltransferase): gcvT (EKL02_05850); glycine cleavage system H protein: gcvH (EKL02_05855).
* Formate <=> CO2. Formate + NAD+ <=> H+ + CO2 + NADH (R00519, EC 1.17.1.9). Catalysed by formate dehydrogenase major subunit: EKL02_10225, EKL02_12710; formate dehydrogenase iron-sulfur subunit: EKL02_10230, EKL02_12705; formate dehydrogenase subunit gamma: EKL02_12695.
* Glycolate <=> Glyoxylate. Glycolate + NADP+ <=> Glyoxylate + NADPH + H+ (R00465, EC 1.1.1.79). Catalysed by glyoxylate/hydroxypyruvate/2-ketogluconate reductase: EKL02_06800.
* L-Glutamate => L-Glutamine. ATP + L-Glutamate + Ammonia <=> ADP + Orthophosphate + L-Glutamine (R00253, EC 6.3.1.2). Catalysed by glutamine synthetase: glnA (EKL02_07860).
* D-Glycerate <=> 2-Hydroxy-3-oxopropanoate. D-Glycerate + NAD+ <=> 2-Hydroxy-3-oxopropanoate + NADH + H+ (R01745, EC 1.1.1.60). Catalysed by 2-hydroxy-3-oxopropionate reductase: EKL02_17295.
* D-Glycerate <=> 2-Hydroxy-3-oxopropanoate. D-Glycerate + NADP+ <=> 2-Hydroxy-3-oxopropanoate + NADPH + H+ (R01747, EC 1.1.1.60). Catalysed by 2-hydroxy-3-oxopropionate reductase: EKL02_17295.
* D-Glycerate => 2-Phospho-D-glycerate. D-Glycerate + ATP <=> 2-Phospho-D-glycerate + ADP (R08572, EC 2.7.1.165). Catalysed by glycerate 2-kinase: EKL02_15325.
* Acetate => Acetyl-CoA. ATP + Acetate + CoA <=> AMP + Diphosphate + Acetyl-CoA (R00235, EC 6.2.1.1). Catalysed by acetyl-CoA synthetase: acs (EKL02_02430), acs (EKL02_07535), EKL02_10315, acs (EKL02_12985).
* 4-Hydroxy-2-oxoglutarate <=> Pyruvate + Glyoxylate (R00470, EC 4.1.3.42). Catalysed by 2-dehydro-3-deoxyphosphogluconate aldolase / (4S)-4-hydroxy-2-oxoglutarate aldolase: eda (EKL02_14085).
* N-Formylderivatives => Formate. 10-Formyltetrahydrofolate + H2O <=> Formate + Tetrahydrofolate (R00944, EC 3.5.1.10). Catalysed by formyltetrahydrofolate deformylase: purU (EKL02_11900).

## Compounds on the reference map, across all species
Oxygen; CO2; Ammonia; Pyruvate; Acetyl-CoA; L-Glutamate; 2-Oxoglutarate; Hydrogen peroxide; Acetate; Oxaloacetate; Glycine; Succinate; Glyoxylate; Formate; L-Glutamine; L-Serine; Succinyl-CoA; Propanoyl-CoA; Glycerone phosphate; Butanoyl-CoA; (S)-Malate; Citrate; Glycolate; Hydroxypyruvate; 3-Phospho-D-glycerate; Oxalate; D-Glycerate; Glycolaldehyde; Isocitrate; Oxalyl-CoA; Acetoacetyl-CoA; cis-Aconitate; meso-Tartaric acid; 2-Phospho-D-glycerate; (S)-Methylmalonyl-CoA; Formyl-CoA; Crotonoyl-CoA; Pentanoyl-CoA; (R,R)-Tartaric acid; Dihydroxyfumarate; 2-Phosphoglycolate; 4-Hydroxy-2-oxoglutarate; 2-Hydroxy-3-oxopropanoate; D-Ribulose 1,5-bisphosphate; (R)-Methylmalonyl-CoA; Ethylene glycol; Mesaconate; 3-Ethylmalate; 3-Oxalomalate; 3-Propylmalate; Formyl phosphate; 2-Hydroxy-3-oxoadipate; 2-Hydroxy-3-oxosuccinate; trans-2,3-Epoxysuccinate; (R)-3-Hydroxybutanoyl-CoA; L-threo-3-Methylaspartate; L-Malyl-CoA; L-erythro-3-Methylmalyl-CoA; 2-Methylfumaryl-CoA; N-Formylderivatives; (2S)-Ethylmalonyl-CoA; (2S)-Methylsuccinyl-CoA; (2R)-Ethylmalonyl-CoA; D-Ribulose 1-phosphate

## Modules complete in this genome
* Glyoxylate cycle (M00012)
* Glycine cleavage system (M00621)

## Related pathways
* Glycolysis / Gluconeogenesis; Citrate cycle (TCA cycle); Pentose phosphate pathway; Ascorbate and aldarate metabolism; Fatty acid degradation; Purine metabolism; Alanine, aspartate and glutamate metabolism; Glycine, serine and threonine metabolism; Pyruvate metabolism; Carbon fixation by Calvin cycle; Vitamin B6 metabolism; Nitrogen metabolism
